One subsystem of AGORA2 Staphylococcus aureus M0334, a genome-scale metabolic model of Staphylococcus aureus M0334, version 2.01: 17 reactions and 16 genes.

reaction | equation | compartment | EC | gene rule | PMID
ATP phosphoribosyltransferase | ATP + 5-Phospho-alpha-D-ribose 1-diphosphate → Diphosphate + 1-(5-Phosphoribosyl)-ATP | cytosol | 2.4.2.17 | 1158522.3.740_2.peg | -
phosphoribosyl-ATP pyrophosphatase | H2O + 1-(5-Phosphoribosyl)-ATP → H+ + Diphosphate + 1-(5-Phosphoribosyl)-AMP | cytosol | 3.6.1.31 | 1158522.3.732_5_4.peg | -
phosphoribosyl-AMP cyclohydrolase | H2O + 1-(5-Phosphoribosyl)-AMP → 1-(5-Phosphoribosyl)-5-[(5-phosphoribosylamino)methylideneamino]imidazole-4-carboxamide | cytosol | 3.5.4.19 | 1158522.3.732_5_4.peg | -
1-(5-phosphoribosyl)-5-[(5-phosphoribosylamino)methylideneamino)imidazole-4-carboxamide isomerase | 1-(5-Phosphoribosyl)-5-[(5-phosphoribosylamino)methylideneamino]imidazole-4-carboxamide ⇌ 5-[(5-phospho-1-deoxyribulos-1-ylamino)methylideneamino]-1-(5-phosphoribosyl)imidazole-4-carboxamide | cytosol | 5.3.1.16 | 1158522.3.734_6.peg | -
Imidazole-glycerol-3-phosphate synthase | L-glutamine + 5-[(5-phospho-1-deoxyribulos-1-ylamino)methylideneamino]-1-(5-phosphoribosyl)imidazole-4-carboxamide → 5-Amino-1-(5-Phospho-D-ribosyl)imidazole-4-carboxamide + D-erythro-1-(Imidazol-4-yl)glycerol 3-phosphate + L-glutamate + H+ | cytosol | 2.4.2.- | 1158522.3.735_7.peg | -
imidazoleglycerol-phosphate dehydratase | D-erythro-1-(Imidazol-4-yl)glycerol 3-phosphate → H2O + 3-(Imidazol-4-yl)-2-oxopropyl phosphate | cytosol | 4.2.1.19 | 1158522.3.736_8.peg | -
Histidinol-phosphate aminotransferase (EC 2.6.1.9) | 2-Oxoglutarate + L-Histidinol phosphate ⇌ L-glutamate + 3-(Imidazol-4-yl)-2-oxopropyl phosphate | cytosol | 2.6.1.9 | UGS_RS07875 and UGS_RS11620 | -
histidinol-phosphatase | H2O + L-Histidinol phosphate → L-Histidinol + phosphate | cytosol | 3.1.3.15 | - | -
histidinol dehydrogenase | H2O + L-Histidinol + 2 NAD+ → 3 H+ + L-histidine + 2 NADH | cytosol | 1.1.1.23 | 1158522.3.738_15.peg | -
Histidase | L-histidine → Ammonium + Urocanate | cytosol | 4.3.1.3 | UGS_RS08090 | -
Urocanase | H2O + Urocanate → 4-Imidazolone-5-propanoate | cytosol | 4.2.1.49 | UGS_RS06175 | -
Imidazolonepropionase | 4-Imidazolone-5-propanoate + H2O → N-Formimidoyl-L-glutamate + H+ | cytosol | 3.5.2.7 | UGS_RS06170 | -
formimidoylglutamase | N-Formimidoyl-L-glutamate + H2O + H+ → Formamide + L-glutamate | cytosol | 3.5.3.8 | UGS_RS06190 | -
L-histidinol:NAD+ oxidoreductase | L-Histidinol + NAD+ ⇌ H+ + L-Histidinal + NADH | cytosol | - | UGS_RS07880 | -
L-histidinal:NAD+ oxidoreductase | H2O + L-Histidinal + NAD+ → 2 H+ + L-histidine + NADH | cytosol | - | UGS_RS07880 | -
Imidazole Acetaldeyde Dehydrogenase | H2O + imidazole-4-acetaldehyde + NAD+ → 2 H+ + imidazol-4-ylacetate + NADH | cytosol | 1.2.1.3 | UGS_RS04220 or UGS_RS05140 | -
iad[c] amidohydrolase | H2O + Indole-3-acetamide → indole-3-acetate + Ammonium | cytosol | 3.5.1.4 | UGS_RS04690 | -

Genes: 1158522.3.740_2.peg, UGS_RS06190, UGS_RS08090, 1158522.3.738_15.peg, UGS_RS07880, UGS_RS07875, UGS_RS11620, 1158522.3.735_7.peg, 1158522.3.736_8.peg, UGS_RS04220, UGS_RS05140, UGS_RS04690, UGS_RS06170, 1158522.3.732_5_4.peg, 1158522.3.734_6.peg, UGS_RS06175

Subsystem: Histidine metabolism